One subsystem of Path2Models BMID000000142105, a genome-scale metabolic model of Acidovorax sp. KKS102: 4 reactions and 5 genes.
The model assigns no subsystems; reactions are grouped by the KEGG pathway of their KEGG reaction, so a group may be only a fragment of its pathway. Arrows are two-way because the pipeline did not curate directions.

- H2O + 3-Chloro-2-methyldienelactone ⇌ H(+) + 3-chloro-2-methyl-maleylacetate in the intracellular. dienelactone hydrolase (EC 3.1.1.45), encoded by C380_01780 or C380_06935. KEGG R09220.
- H2O + 2-chloro-5-methyl-dienelactone ⇌ H(+) + 2-chloro-5-methyl-maleylacetate in the intracellular. dienelactone hydrolase (EC 3.1.1.-, 3.1.1.45), encoded by C380_01780 or C380_06935. KEGG R09222.
- H2O + 3-phenylphenol + NADP(+) ⇌ H(+) + dioxygen + NADPH + toluene in the intracellular. Toluene,NADPH:oxogen oxidoreductase (3-hydroxylating) (EC 1.14.13.-), encoded by C380_16825. KEGG R03562.
- H(+) + NADH(2-) + dioxygen + toluene ⇌ toluene-cis-1,2-dihydrodiol + NAD(+) in the intracellular. toluene,NADH:oxygen oxidoreductase (1,2-hydroxylating) (EC 1.14.12.11), encoded by C380_09990 or C380_15935. KEGG R03559.

Genes: C380_09990, C380_15935, C380_01780, C380_06935, C380_16825

Subsystem: Toluene degradation